One subsystem of Comamonas testosteroni S28 (Dengtongchu/Genome-metabolic-model), a genome-scale metabolic model of Comamonas testosteroni: 6 reactions and 7 genes.
The model file names no subsystems; reactions are grouped by the subsystem or pathway that their identifiers have in BiGG, VMH, KEGG or MetaCyc, so a group may be only a fragment of its pathway.

- Nicotinate + 0.5 O2 → 6-Hydroxynicotinate in the cytosol. Nicotinic acid 6 Hydroxylase, encoded by NODE_12_length_164244_cov_71_978562_62 and NODE_12_length_164244_cov_71_978562_68. MetaNetX MNXR101859.
- 6-Hydroxynicotinate + 2 H+ + NADH + O2 → CO2 + 2,5-Dihydroxypyridine + H2O + NAD+ in the cytosol. 6 hydroxynicotinic acid monooxygenase (EC 1.14.13.114), encoded by NODE_12_length_164244_cov_71_978562_67. Rhea 27333, 27334; KEGG R08764; MetaNetX MNXR95097.
- 2,5-Dihydroxypyridine + O2 → H+ + N-Formyl maleamic acid in the cytosol. 2 5 dihydroxypyridine dioxygenase (EC 1.13.11.9), encoded by NODE_12_length_164244_cov_71_978562_64. Rhea 27522, 27523; KEGG R09125; MetaNetX MNXR103381.
- H2O + N-Formyl maleamic acid → Formate + H+ + Maleamate in the cytosol. N Formyl maleate deformylase (EC 3.5.1.106), encoded by NODE_12_length_164244_cov_71_978562_65. Rhea 30843, 30844; KEGG R09126; MetaNetX MNXR101944.
- H2O + Maleamate → Maleate + Ammonium in the cytosol. Pyrazinamidase (EC 3.5.1.107), encoded by NODE_12_length_164244_cov_71_978562_63. Rhea 27385, 27386; KEGG R03540; MetaNetX MNXR101345.
- Maleate ⇌ Fumarate in the cytosol. Maleate cis trans isomerase (EC 5.2.1.1), encoded by NODE_12_length_164244_cov_71_978562_66. Rhea 13169, 13170; KEGG R01087; MetaNetX MNXR101342.

Genes: NODE_12_length_164244_cov_71_978562_67, NODE_12_length_164244_cov_71_978562_66, NODE_12_length_164244_cov_71_978562_62, NODE_12_length_164244_cov_71_978562_68, NODE_12_length_164244_cov_71_978562_65, NODE_12_length_164244_cov_71_978562_64, NODE_12_length_164244_cov_71_978562_63

Subsystem: Aromatic Compounds Degradation, Nicotinic acid pathway